Cardiolipin Biosynthesis CL(18:4(6Z,9Z,12Z,15Z)/22:5(4Z,7Z,10Z,13Z,16Z)/18:1(9Z)/20:4(5Z,8Z,11Z,14Z)) (SMP0220505, PW222198)

Organism: Homo sapiens
Category: Metabolite Pathway / Metabolic

Summary
Cardiolipin (CL) is an important component of the inner mitochondrial membrane where it constitutes about 20% of the total lipid composition. It is essential for the optimal function of numerous enzymes that are involved in mitochondrial energy metabolism (Wikipedia). Cardiolipin biosynthesis occurs mainly in the mitochondria, but there also exists an alternative synthesis route for CDP-diacylglycerol that takes place in the endoplasmic reticulum. This second route may supplement this pathway. All membrane-localized enzymes are coloured dark green in the image. First, dihydroxyacetone phosphate (or glycerone phosphate) from glycolysis is used by the cytosolic enzyme glycerol-3-phosphate dehydrogenase [NAD(+)] to synthesize sn-glycerol 3-phosphate. Second, the mitochondrial outer membrane enzyme glycerol-3-phosphate acyltransferase esterifies an acyl-group to the sn-1 position of sn-glycerol 3-phosphate to form 1-acyl-sn-glycerol 3-phosphate (lysophosphatidic acid or LPA). Third, the enzyme 1-acyl-sn-glycerol-3-phosphate acyltransferase converts LPA into phosphatidic acid (PA or 1,2-diacyl-sn-glycerol 3-phosphate) by esterifying an acyl-group to the sn-2 position of the glycerol backbone. PA is then transferred to the inner mitochondrial membrane to continue cardiolipin synthesis. Fourth, magnesium-dependent phosphatidate cytidylyltransferase catalyzes the conversion of PA into CDP-diacylglycerol. Fifth, CDP-diacylglycerol--glycerol-3-phosphate 3-phosphatidyltransferase synthesizes phosphatidylglycerophosphate (PGP). Sixth, phosphatidylglycerophosphatase and protein-tyrosine phosphatase dephosphorylates PGP to form phosphatidylglycerol (PG). Last, cardiolipin synthase catalyzes the synthesis of cardiolipin by transferring a phosphatidyl group from a second CDP-diacylglycerol to PG. It requires a divalent metal cation cofactor.

Proteins
Glycerol-3-phosphate dehydrogenase [NAD(+)], cytoplasmic (GPD1, P21695); 1-Acyl-sn-glycerol-3-phosphate acyltransferase epsilon (AGPAT5, Q9NUQ2); Phosphatidate cytidylyltransferase 2 (CDS2, O95674); CDP-diacylglycerol--glycerol-3-phosphate 3-phosphatidyltransferase, mitochondrial (PGS1, Q32NB8); Phosphatidylglycerophosphatase and protein-tyrosine phosphatase 1 (PTPMT1, Q8WUK0); Cardiolipin synthase (CRLS1, Q9UJA2); Glycerol-3-phosphate acyltransferase

Genes in the diagram
GPAM

Metabolites
CDP-DG(18:1(9Z)/20:4(5Z,8Z,11Z,14Z)); Coenzyme A; Cytidine monophosphate; Cytidine triphosphate; Dihydroxyacetone phosphate; Glycerol 3-phosphate; Hydrogen Ion; LysoPA(18:4(6Z,9Z,12Z,15Z)/0:0); NAD; NADH; Osbondoyl-CoA; PA(18:4(6Z,9Z,12Z,15Z)/22:5(4Z,7Z,10Z,13Z,16Z)); PG(16:0/16:0); Phosphate; Pyrophosphate; Stearidonoyl-CoA; Water

Reactions among these elements
1. Dihydroxyacetone phosphate + NADH => Glycerol 3-phosphate + NAD; catalysed by Glycerol-3-phosphate dehydrogenase [NAD(+)], cytoplasmic (GPD1)
2. Stearidonoyl-CoA + Glycerol 3-phosphate => Coenzyme A + LysoPA(18:4(6Z,9Z,12Z,15Z)/0:0); catalysed by Glycerol-3-phosphate acyltransferase (GPAM)
3. LysoPA(18:4(6Z,9Z,12Z,15Z)/0:0) + Osbondoyl-CoA => Coenzyme A + PA(18:4(6Z,9Z,12Z,15Z)/22:5(4Z,7Z,10Z,13Z,16Z)); catalysed by 1-Acyl-sn-glycerol-3-phosphate acyltransferase epsilon

References
PMID 16678169, PMID 21173190, PMID 22409430, PMID 18238778, PMID 16460752, PMID 24549054, PMID 7772607, PMID 14702039, PMID 17974005